Model Exported from COBRA Toolbox (emilpaulitz/PCM): MetaCyc:ornithine-citrulline shuttle
Organism: an organism or community that the file does not name
4 reactions and 4 genes.

reaction | equation | compartment | EC | gene rule | PMID
CBP synthase | H2O, water + 2 Adenosine 5-triphosphate + Glutamine + Bicarbonate -> 2 Adenosine 5-diphosphate + Orthophosphate + Glutamate + 2 H+, proton + Carbamoyl phosphate | chloroplast | 6.3.5.5 | ATKyr_1_1G36640 and ATKyr_1_3G36880 | -
Gln synthetase | Adenosine 5-triphosphate + Glutamate + Ammonia -> Adenosine 5-diphosphate + Orthophosphate + Glutamine + H+, proton | chloroplast | 6.3.1.2 | ATKyr_1_5G35940 | -
Carbamoyl-phosphate:L-ornithine carbamoyltransferase | L-Ornithine + Carbamoyl phosphate -> Orthophosphate + L-Citrulline | chloroplast | 2.1.3.3 | ATKyr_1_1G67620 | -
Carbamoyl-phosphate:L-ornithine carbamoyltransferase (reversible) | Orthophosphate + L-Citrulline -> L-Ornithine + Carbamoyl phosphate | chloroplast | 2.1.3.3 | ATKyr_1_1G67620 | -

Genes: ATKyr_1_1G36640, ATKyr_1_3G36880, ATKyr_1_5G35940, ATKyr_1_1G67620